Ascorbate and aldarate metabolism in Escherichia coli p0305293 9
Subsystem of AGORA2 Escherichia coli p0305293 9, a genome-scale metabolic model of Escherichia coli p0305293 9, version 2.01. It holds 6 reactions and 4 genes.

- L-ascorbate-6-phosphate + Water => 3-keto-L-gulonate-6-phosphate + proton in the cytosol. L-ascorbate 6-phosphate lactonase (EC 3.1.1.-), encoded by ECP03052939_RS22160. MetaNetX MNXR68413.
- D-Galactarate => 5-Dehydro-4-deoxy-D-glucarate + Water in the cytosol. galactarate dehydratase (EC 4.2.1.42), encoded by ECP03052939_RS16720. MetaNetX MNXR2498.
- 5-Dehydro-4-deoxy-D-glucarate => 2-Hydroxy-3-oxopropanoate + Pyruvate in the cytosol. 5-dehydro-4-deoxyglucarate aldolase (EC 4.1.2.20), encoded by ECP03052939_RS16710. MetaNetX MNXR2674.
- 2-Hydroxy-3-oxopropanoate + Pyruvate <=> 2-Dehydro-3-deoxy-D-glucarate in the cytosol. 2-dehydro-3-deoxyglucarate aldolase (EC 4.1.2.20), encoded by ECP03052939_RS16710. MetaNetX MNXR6097.
- D-glucarate(2-) => 5-Dehydro-4-deoxy-D-glucarate + Water in the cytosol. glucarate dehydratase (EC 4.2.1.40), encoded by ECP03052939_RS14615. MetaNetX MNXR2675.
- D-glucarate(2-) => 2-Dehydro-3-deoxy-D-glucarate + Water in the cytosol. D-glucarate hydro-lyase (EC 4.2.1.40), encoded by ECP03052939_RS14615. MetaNetX MNXR17798.

Genes: ECP03052939_RS16710, ECP03052939_RS22160, ECP03052939_RS16720, ECP03052939_RS14615